# De Novo Triacylglycerol Biosynthesis TG(16:1(9Z)/18:3(6Z,9Z,12Z)/18:3(9Z,12Z,15Z)) (SMP0021470, PW022345)

Organism: Homo sapiens
Category: Metabolite Pathway / Metabolic

## Description
A triglyceride (TG, triacylglycerol, TAG, or triacylglyceride) is an ester derived from glycerol and three fatty acids. Triglycerides are the main constituents of body fat in humans and other animals, as well as vegetable fat. They are also present in the blood to enable the bidirectional transference of adipose fat and blood glucose from the liver, and are a major component of human skin oils. (Wikipedia) De novo biosynthesis of triglycerides is also known as the phosphatidic acid pathway, and it is mainly associated with the liver and adipose tissue. All membrane-localized enzymes are coloured dark green in the image. First, dihydroxyacetone phosphate (or glycerone phosphate) from glycolysis is used by the cytosolic enzyme glycerol-3-phosphate dehydrogenase [NAD(+)] to synthesize sn-glycerol 3-phosphate. Second, the mitochondrial outer membrane enzyme glycerol-3-phosphate acyltransferase esterifies an acyl-group to the sn-1 position of sn-glycerol 3-phosphate to form 1-acyl-sn-glycerol 3-phosphate (lysophosphatidic acid or LPA). The next three steps are localized to the endoplasmic reticulum membrane. The enzyme 1-acyl-sn-glycerol-3-phosphate acyltransferase converts LPA into phosphatidic acid (1,2-diacyl-sn-glycerol 3-phosphate) by esterifying an acyl-group to the sn-2 position of the glycerol backbone. Next, magnesium-dependent phosphatidate phosphatase catalyzes the conversion of phosphatidic acid into diacylglycerol. Last, the enzyme diacylglycerol O-acyltransferase synthesizes triacylglycerol from diacylglycerol and a fatty acyl-CoA.

## Proteins
Glycerol-3-phosphate acyltransferase 1, mitochondrial (GPAM, Q9HCL2); Glycerol-3-phosphate dehydrogenase [NAD(+)], cytoplasmic (GPD1, P21695); 1-acyl-sn-glycerol-3-phosphate acyltransferase alpha (AGPAT1, Q99943); Diacylglycerol O-acyltransferase 1 (DGAT1, O75907); Phosphatidate phosphatase LPIN1 (LPIN1, Q14693)

## Metabolites
Coenzyme A; DG(16:1(9Z)/18:3(6Z,9Z,12Z)/0:0); Dihydroxyacetone phosphate; Glycerol 3-phosphate; Hydrogen Ion; LPA(16:1(9Z)/0:0); NAD; NADH; PA(16:1(9Z)/18:3(6Z,9Z,12Z)); Palmitoleyl-CoA; Phosphate; TG(16:1(9Z)/18:3(6Z,9Z,12Z)/18:3(9Z,12Z,15Z)); Water; alpha-Linolenoyl-CoA; gamma-Linolenoyl-CoA

## Reactions and transport
1. NADH + Dihydroxyacetone phosphate + Hydrogen Ion => NAD + Glycerol 3-phosphate; catalysed by Glycerol-3-phosphate dehydrogenase [NAD(+)], cytoplasmic (GPD1)
2. Palmitoleyl-CoA + Glycerol 3-phosphate => Coenzyme A + LPA(16:1(9Z)/0:0); catalysed by Glycerol-3-phosphate acyltransferase 1, mitochondrial (GPAM)
3. LPA(16:1(9Z)/0:0) + gamma-Linolenoyl-CoA => Coenzyme A + PA(16:1(9Z)/18:3(6Z,9Z,12Z)); catalysed by 1-acyl-sn-glycerol-3-phosphate acyltransferase alpha (AGPAT1)
4. PA(16:1(9Z)/18:3(6Z,9Z,12Z)) + Water => DG(16:1(9Z)/18:3(6Z,9Z,12Z)/0:0) + Phosphate; catalysed by Phosphatidate phosphatase LPIN1 (LPIN1)
5. alpha-Linolenoyl-CoA + DG(16:1(9Z)/18:3(6Z,9Z,12Z)/0:0) => Coenzyme A + TG(16:1(9Z)/18:3(6Z,9Z,12Z)/18:3(9Z,12Z,15Z)); catalysed by Diacylglycerol O-acyltransferase 1 (DGAT1)

## Linked pathways
Glycolysis via Dihydroxyacetone phosphate

## References
PMID 18238778, PMID 21873652, PMID 16214399, PMID 8944226, PMID 24549054, PMID 7772607, PMID 14702039, PMID 17974005